One subsystem of Lactobacillus salivarius strain CCuG45735 (Tjmoutinho/Lactobacillus), a genome-scale metabolic model of Ligilactobacillus salivarius: 7 reactions and 6 genes.
The model file names no subsystems; reactions are grouped by the subsystem or pathway that their identifiers have in BiGG, VMH, KEGG or MetaCyc, so a group may be only a fragment of its pathway.

1. rxn04723, EC 1.2.1.-
   H2O + NAD + 3-Methylsalicylaldehyde <=> NADH + 2 H+ + 3-Methylsalicylate  (cytosol)
   Genes: 1624__SBML_DOT?SBML_DOT__peg_._148

2. (2-naphthyl)methanol:NAD+ oxidoreductase, EC 1.1.1.1
   NAD + (2-Naphthyl)methanol <=> NADH + H+ + 2-Naphthaldehyde  (cytosol)
   Genes: 1624__SBML_DOT?SBML_DOT__peg_._1250 or 1624__SBML_DOT?SBML_DOT__peg_._1251 or 1624__SBML_DOT?SBML_DOT__peg_._1576 or 1624__SBML_DOT?SBML_DOT__peg_._1751 or 1624__SBML_DOT?SBML_DOT__peg_._1860

3. rxn04737, EC 1.2.1.-
   H2O + NAD + 2-Naphthaldehyde <=> NADH + 2 H+ + 2-Naphthoic acid  (cytosol)
   Genes: 1624__SBML_DOT?SBML_DOT__peg_._148

4. salicylaldehyde:NAD+ oxidoreductase, EC 1.2.1.-, 1.2.1.65
   H2O + NAD + Salicylaldehyde <=> NADH + 2 H+ + SALC  (cytosol)
   Genes: 1624__SBML_DOT?SBML_DOT__peg_._148

5. 1-hydroxymethylnaphthalene:NAD+ oxidoreductase, EC 1.1.1.1
   NAD + 1-Naphthalenemethanol <=> NADH + H+ + 1-Naphthaldehyde  (cytosol)
   Genes: 1624__SBML_DOT?SBML_DOT__peg_._1250 or 1624__SBML_DOT?SBML_DOT__peg_._1251 or 1624__SBML_DOT?SBML_DOT__peg_._1576 or 1624__SBML_DOT?SBML_DOT__peg_._1751 or 1624__SBML_DOT?SBML_DOT__peg_._1860

6. rxn04727, EC 1.2.1.-
   H2O + NAD + 1-Naphthaldehyde <=> NADH + 2 H+ + 1-Naphthoic acid  (cytosol)
   Genes: 1624__SBML_DOT?SBML_DOT__peg_._148

7. rxn04744, EC 1.2.1.-
   H2O + NAD + 4-Hydroxymethylsalicylaldehyde <=> NADH + 2 H+ + 4-Hydroxymethylsalicylate  (cytosol)
   Genes: 1624__SBML_DOT?SBML_DOT__peg_._148

Subsystem: Naphthalene degradation